A KEGG organism pathway
Organism: Anaerotignum propionicum (Prokaryotes > Bacteria > Clostridia > Anaerotignum)
Derived from the reference map by orthology, which does not show that the pathway is active here.

Reaction sequence 1:
1. L-Aspartate => 4-Phospho-L-aspartate. ATP + L-Aspartate <=> ADP + 4-Phospho-L-aspartate (R00480, EC 2.7.2.4). Catalysed by aspartate kinase: lysC (CPRO_04620), yclM (CPRO_20190).
2. 4-Phospho-L-aspartate => L-Aspartate 4-semialdehyde. L-Aspartate 4-semialdehyde + Orthophosphate + NADP+ <=> 4-Phospho-L-aspartate + NADPH + H+ (R02291, EC 1.2.1.11). Catalysed by aspartate-semialdehyde dehydrogenase: asd (CPRO_07140).
3. L-Aspartate 4-semialdehyde => (2S,4S)-4-Hydroxy-2,3,4,5-tetrahydrodipicolinate. L-Aspartate 4-semialdehyde + Pyruvate <=> (2S,4S)-4-Hydroxy-2,3,4,5-tetrahydrodipicolinate + H2O (R10147, EC 4.3.3.7). Catalysed by 4-hydroxy-tetrahydrodipicolinate synthase: dapA_1 (CPRO_07130), dapA_2 (CPRO_16290).
4. (2S,4S)-4-Hydroxy-2,3,4,5-tetrahydrodipicolinate => 2,3,4,5-Tetrahydrodipicolinate. 2,3,4,5-Tetrahydrodipicolinate + NAD+ + H2O <=> (2S,4S)-4-Hydroxy-2,3,4,5-tetrahydrodipicolinate + NADH + H+ (R04198, EC 1.17.1.8). Catalysed by 4-hydroxy-tetrahydrodipicolinate reductase: dapB (CPRO_07110). Alternatively: 2,3,4,5-Tetrahydrodipicolinate + NADP+ + H2O <=> (2S,4S)-4-Hydroxy-2,3,4,5-tetrahydrodipicolinate + NADPH + H+ (R04199, EC 1.17.1.8). Catalysed by 4-hydroxy-tetrahydrodipicolinate reductase: dapB.
5. 2,3,4,5-Tetrahydrodipicolinate => N-Succinyl-2-L-amino-6-oxoheptanedioate. Succinyl-CoA + 2,3,4,5-Tetrahydrodipicolinate + H2O <=> CoA + N-Succinyl-2-L-amino-6-oxoheptanedioate (R04365, EC 2.3.1.117). Catalysed by 2,3,4,5-tetrahydropyridine-2,6-dicarboxylate N-succinyltransferase: dapH (CPRO_29930).
6. N-Succinyl-2-L-amino-6-oxoheptanedioate => N-Succinyl-LL-2,6-diaminoheptanedioate. N-Succinyl-LL-2,6-diaminoheptanedioate + 2-Oxoglutarate <=> N-Succinyl-2-L-amino-6-oxoheptanedioate + L-Glutamate (R04475, EC 2.6.1.17). Catalysed by acetylornithine/N-succinyldiaminopimelate aminotransferase: argD (CPRO_00310).
7. N-Succinyl-LL-2,6-diaminoheptanedioate => LL-2,6-Diaminoheptanedioate. N-Succinyl-LL-2,6-diaminoheptanedioate + H2O <=> Succinate + LL-2,6-Diaminoheptanedioate (R02734, EC 3.5.1.18). Catalysed by succinyl-diaminopimelate desuccinylase: CPRO_18140.
8. LL-2,6-Diaminoheptanedioate <=> meso-2,6-Diaminoheptanedioate (R02735, EC 5.1.1.7). Catalysed by diaminopimelate epimerase: dapF_1 (CPRO_25150).
9. meso-2,6-Diaminoheptanedioate => L-Lysine. meso-2,6-Diaminoheptanedioate <=> L-Lysine + CO2 (R00451, EC 4.1.1.20). Catalysed by diaminopimelate decarboxylase: lysA (CPRO_21910), btrK (CPRO_27700).

Reaction sequence 2:
1. 5-Phospho-alpha-D-ribose 1-diphosphate => 1-(5-Phospho-D-ribosyl)-ATP. 1-(5-Phospho-D-ribosyl)-ATP + Diphosphate <=> ATP + 5-Phospho-alpha-D-ribose 1-diphosphate (R01071, EC 2.4.2.17). Catalysed by ATP phosphoribosyltransferase: hisG (CPRO_06100); ATP phosphoribosyltransferase regulatory subunit: hisZ (CPRO_06090).
2. 1-(5-Phospho-D-ribosyl)-ATP => Phosphoribosyl-AMP. 1-(5-Phospho-D-ribosyl)-ATP + H2O <=> Phosphoribosyl-AMP + Diphosphate (R04035, EC 3.6.1.31). Catalysed by phosphoribosyl-AMP cyclohydrolase / phosphoribosyl-ATP pyrophosphohydrolase: hisE (CPRO_06170).
3. Phosphoribosyl-AMP => 5-(5-Phospho-D-ribosylaminoformimino)-1-(5-phosphoribosyl)-imidazole-4-carboxamide. Phosphoribosyl-AMP + H2O <=> 5-(5-Phospho-D-ribosylaminoformimino)-1-(5-phosphoribosyl)-imidazole-4-carboxamide (R04037, EC 3.5.4.19). Catalysed by phosphoribosyl-AMP cyclohydrolase / phosphoribosyl-ATP pyrophosphohydrolase: hisE.
4. 5-(5-Phospho-D-ribosylaminoformimino)-1-(5-phosphoribosyl)-imidazole-4-carboxamide <=> N-(5'-Phospho-D-1'-ribulosylformimino)-5-amino-1-(5''-phospho-D-ribosyl)-4-imidazolecarboxamide (R04640, EC 5.3.1.16). Catalysed by phosphoribosylformimino-5-aminoimidazole carboxamide ribotide isomerase: hisA (CPRO_06150).
5. N-(5'-Phospho-D-1'-ribulosylformimino)-5-amino-1-(5''-phospho-D-ribosyl)-4-imidazolecarboxamide => D-erythro-1-(Imidazol-4-yl)glycerol 3-phosphate. N-(5'-Phospho-D-1'-ribulosylformimino)-5-amino-1-(5''-phospho-D-ribosyl)-4-imidazolecarboxamide + L-Glutamine <=> D-erythro-1-(Imidazol-4-yl)glycerol 3-phosphate + 1-(5'-Phosphoribosyl)-5-amino-4-imidazolecarboxamide + L-Glutamate (R04558, EC 4.3.2.10). Catalysed by imidazole glycerol-phosphate synthase subunit HisF: hisF (CPRO_06160); imidazole glycerol-phosphate synthase subunit HisH: hisH1 (CPRO_06140).
6. D-erythro-1-(Imidazol-4-yl)glycerol 3-phosphate => 3-(Imidazol-4-yl)-2-oxopropyl phosphate. D-erythro-1-(Imidazol-4-yl)glycerol 3-phosphate <=> 3-(Imidazol-4-yl)-2-oxopropyl phosphate + H2O (R03457, EC 4.2.1.19). Catalysed by imidazoleglycerol-phosphate dehydratase: hisB (CPRO_06130).
7. 3-(Imidazol-4-yl)-2-oxopropyl phosphate => L-Histidinol phosphate. L-Histidinol phosphate + 2-Oxoglutarate <=> 3-(Imidazol-4-yl)-2-oxopropyl phosphate + L-Glutamate (R03243, EC 2.6.1.9). Catalysed by histidinol-phosphate aminotransferase: hisC (CPRO_06120).
8. L-Histidinol phosphate => L-Histidinol. L-Histidinol phosphate + H2O <=> L-Histidinol + Orthophosphate (R03013, EC 3.1.3.15). Catalysed by histidinol-phosphatase (PHP family): hisK (CPRO_06180).
9. L-Histidinol => L-Histidinal. L-Histidinol + NAD+ <=> L-Histidinal + NADH + H+ (R03012, EC 1.1.1.23). Catalysed by histidinol dehydrogenase: hisD (CPRO_06110).
10. L-Histidinal => L-Histidine. L-Histidinal + H2O + NAD+ <=> L-Histidine + NADH + H+ (R01163, EC 1.1.1.23). Catalysed by histidinol dehydrogenase: hisD.

Reaction sequence 3:
1. Chorismate => Anthranilate. Chorismate + Ammonia <=> Anthranilate + Pyruvate + H2O (R00985, EC 4.1.3.27). Catalysed by anthranilate synthase component I: trpE (CPRO_25730); anthranilate synthase component II: pabA (CPRO_25720). Alternatively: Chorismate + L-Glutamine <=> Anthranilate + Pyruvate + L-Glutamate (R00986, EC 4.1.3.27). Catalysed by anthranilate synthase component I: trpE; anthranilate synthase component II: pabA.
2. Anthranilate => N-(5-Phospho-D-ribosyl)anthranilate. N-(5-Phospho-D-ribosyl)anthranilate + Diphosphate <=> Anthranilate + 5-Phospho-alpha-D-ribose 1-diphosphate (R01073, EC 2.4.2.18). Catalysed by anthranilate phosphoribosyltransferase: trpD (CPRO_25710).
3. N-(5-Phospho-D-ribosyl)anthranilate <=> 1-(2-Carboxyphenylamino)-1-deoxy-D-ribulose 5-phosphate (R03509, EC 5.3.1.24). Catalysed by phosphoribosylanthranilate isomerase: trpF (CPRO_25690).
4. 1-(2-Carboxyphenylamino)-1-deoxy-D-ribulose 5-phosphate => Indoleglycerol phosphate. 1-(2-Carboxyphenylamino)-1-deoxy-D-ribulose 5-phosphate <=> Indoleglycerol phosphate + CO2 + H2O (R03508, EC 4.1.1.48). Catalysed by indole-3-glycerol phosphate synthase: trpC (CPRO_25700).
5. Indoleglycerol phosphate => L-Tryptophan. L-Serine + Indoleglycerol phosphate <=> L-Tryptophan + D-Glyceraldehyde 3-phosphate + H2O (R02722, EC 4.2.1.20). Catalysed by tryptophan synthase alpha chain: trpA (CPRO_25670); tryptophan synthase beta chain: trpB_2 (CPRO_25680); tryptophan synthase beta chain: trpB_1 (CPRO_02500).

Reaction sequence 4:
1. Glycerone phosphate <=> D-Glyceraldehyde 3-phosphate. D-Glyceraldehyde 3-phosphate <=> Glycerone phosphate (R01015, EC 5.3.1.1). Catalysed by triosephosphate isomerase (TIM): tpiA (CPRO_25030).
2. D-Glyceraldehyde 3-phosphate <=> 3-Phospho-D-glyceroyl phosphate. D-Glyceraldehyde 3-phosphate + Orthophosphate + NAD+ <=> 3-Phospho-D-glyceroyl phosphate + NADH + H+ (R01061, EC 1.2.1.12). Catalysed by glyceraldehyde 3-phosphate dehydrogenase (phosphorylating): gapA_1 (CPRO_21380), gapA_2 (CPRO_21390).
3. 3-Phospho-D-glyceroyl phosphate <=> 3-Phospho-D-glycerate. ATP + 3-Phospho-D-glycerate <=> ADP + 3-Phospho-D-glyceroyl phosphate (R01512, EC 2.7.2.3). Catalysed by phosphoglycerate kinase: pgk (CPRO_25050).
4. 3-Phospho-D-glycerate <=> 2-Phospho-D-glycerate. 2-Phospho-D-glycerate <=> 3-Phospho-D-glycerate (R01518, EC 5.4.2.12). Catalysed by 2,3-bisphosphoglycerate-independent phosphoglycerate mutase: gpmI (CPRO_25020).
5. 2-Phospho-D-glycerate <=> Phosphoenolpyruvate. 2-Phospho-D-glycerate <=> Phosphoenolpyruvate + H2O (R00658, EC 4.2.1.11). Catalysed by enolase 1/2/3: eno_2 (CPRO_25010).
6. Phosphoenolpyruvate => Pyruvate. ATP + Pyruvate <=> ADP + Phosphoenolpyruvate (R00200, EC 2.7.1.40). Catalysed by pyruvate kinase: pyk (CPRO_23850).

Reaction sequence 5:
1. L-Aspartate => 4-Phospho-L-aspartate. Reaction R00480 (lysC, yclM), as in step 1 of reaction sequence 1.
2. 4-Phospho-L-aspartate => L-Aspartate 4-semialdehyde. Reaction R02291 (asd), as in step 2 of reaction sequence 1.
3. L-Aspartate 4-semialdehyde => L-Homoserine. L-Homoserine + NAD+ <=> L-Aspartate 4-semialdehyde + NADH + H+ (R01773, EC 1.1.1.3). Catalysed by homoserine dehydrogenase: hom (CPRO_10380). Alternatively: L-Homoserine + NADP+ <=> L-Aspartate 4-semialdehyde + NADPH + H+ (R01775, EC 1.1.1.3). Catalysed by homoserine dehydrogenase: hom.
4. L-Homoserine => O-Phospho-L-homoserine. ATP + L-Homoserine <=> ADP + O-Phospho-L-homoserine (R01771, EC 2.7.1.39). Catalysed by homoserine kinase: thrB (CPRO_04610).
5. O-Phospho-L-homoserine => L-Threonine. O-Phospho-L-homoserine + H2O <=> L-Threonine + Orthophosphate (R01466, EC 4.2.3.1). Catalysed by threonine synthase: thrC (CPRO_05300).

Reaction sequence 6:
1. L-Glutamate => N-Acetyl-L-glutamate. Acetyl-CoA + L-Glutamate <=> CoA + N-Acetyl-L-glutamate (R00259, EC 2.3.1.1). Catalysed by glutamate N-acetyltransferase / amino-acid N-acetyltransferase: argJ (CPRO_00330).
2. N-Acetyl-L-glutamate => N-Acetyl-L-glutamate 5-phosphate. ATP + N-Acetyl-L-glutamate <=> ADP + N-Acetyl-L-glutamate 5-phosphate (R02649, EC 2.7.2.8). Catalysed by acetylglutamate kinase: argB (CPRO_00320).
3. N-Acetyl-L-glutamate 5-phosphate => N-Acetyl-L-glutamate 5-semialdehyde. N-Acetyl-L-glutamate 5-semialdehyde + Orthophosphate + NADP+ <=> N-Acetyl-L-glutamate 5-phosphate + NADPH + H+ (R03443, EC 1.2.1.38). Catalysed by N-acetyl-gamma-glutamyl-phosphate reductase: argC (CPRO_00340).
4. N-Acetyl-L-glutamate 5-semialdehyde => N-Acetylornithine. N-Acetylornithine + 2-Oxoglutarate <=> N-Acetyl-L-glutamate 5-semialdehyde + L-Glutamate (R02283, EC 2.6.1.11). Catalysed by acetylornithine/N-succinyldiaminopimelate aminotransferase: argD.
5. N-Acetylornithine => L-Ornithine. N-Acetylornithine + L-Glutamate <=> L-Ornithine + N-Acetyl-L-glutamate (R02282, EC 2.3.1.35). Catalysed by glutamate N-acetyltransferase / amino-acid N-acetyltransferase: argJ.

Reaction sequence 7:
1. D-Fructose 6-phosphate + D-Glyceraldehyde 3-phosphate <=> D-Erythrose 4-phosphate + D-Xylulose 5-phosphate (R01067, EC 2.2.1.1). Catalysed by transketolase: tkt (CPRO_05320).
2. D-Erythrose 4-phosphate + D-Fructose 6-phosphate <=> Sedoheptulose 7-phosphate + D-Glyceraldehyde 3-phosphate. Sedoheptulose 7-phosphate + D-Glyceraldehyde 3-phosphate <=> D-Erythrose 4-phosphate + D-Fructose 6-phosphate (R08575, EC 2.2.1.2). Catalysed by transaldolase: tal (CPRO_05310).
3. Sedoheptulose 7-phosphate + D-Glyceraldehyde 3-phosphate <=> D-Ribose 5-phosphate + D-Xylulose 5-phosphate (R01641, EC 2.2.1.1). Catalysed by transketolase: tkt.
4. D-Xylulose 5-phosphate <=> D-Ribulose 5-phosphate. D-Ribulose 5-phosphate <=> D-Xylulose 5-phosphate (R01529, EC 5.1.3.1). Catalysed by ribulose-phosphate 3-epimerase: rpe (CPRO_22800).
5. D-Ribulose 5-phosphate <=> D-Ribose 5-phosphate. D-Ribose 5-phosphate <=> D-Ribulose 5-phosphate (R01056, EC 5.3.1.6). Catalysed by ribose 5-phosphate isomerase B: ywlF (CPRO_27080).

Reaction sequence 8:
1. 3-Phospho-D-glycerate <=> 3-Phosphonooxypyruvate. 3-Phospho-D-glycerate + NAD+ <=> 3-Phosphonooxypyruvate + NADH + H+ (R01513, EC 1.1.1.95). Catalysed by D-3-phosphoglycerate dehydrogenase / 2-oxoglutarate reductase: serA (CPRO_29330).
2. 3-Phosphonooxypyruvate <=> O-Phospho-L-serine. O-Phospho-L-serine + 2-Oxoglutarate <=> 3-Phosphonooxypyruvate + L-Glutamate (R04173, EC 2.6.1.52). Catalysed by phosphoserine aminotransferase: serC (CPRO_29320).
3. O-Phospho-L-serine => L-Serine. O-Phospho-L-serine + H2O <=> L-Serine + Orthophosphate (R00582, EC 3.1.3.3). Catalysed by phosphoserine phosphatase: pspA (CPRO_25420).

Reaction sequence 9:
1. Oxaloacetate + Acetyl-CoA => Citrate. Citrate + CoA <=> Acetyl-CoA + H2O + Oxaloacetate (R00351, EC 2.3.3.3). Catalysed by citrate (Re)-synthase: leuA_1 (CPRO_08880).
2. Citrate => Isocitrate. Citrate <=> cis-Aconitate + H2O (R01325, EC 4.2.1.3). Catalysed by aconitate hydratase: hacA (CPRO_08870). Then: Isocitrate <=> cis-Aconitate + H2O (R01900, EC 4.2.1.3). Catalysed by aconitate hydratase: hacA. Alternatively: Citrate <=> Isocitrate (R01324, EC 4.2.1.3). Catalysed by aconitate hydratase: hacA.
3. Isocitrate => 2-Oxoglutarate. Isocitrate + NAD+ <=> 2-Oxoglutarate + CO2 + NADH + H+ (R00709, EC 1.1.1.41). Catalysed by isocitrate dehydrogenase (NAD+): icd (CPRO_08860).

Reaction sequence 10:
1. L-Glutamate => L-Glutamyl 5-phosphate. ATP + L-Glutamate <=> ADP + L-Glutamyl 5-phosphate (R00239, EC 2.7.2.11). Catalysed by glutamate 5-kinase: proB (CPRO_25570).
2. L-Glutamyl 5-phosphate => L-Glutamate 5-semialdehyde. L-Glutamate 5-semialdehyde + Orthophosphate + NADP+ <=> L-Glutamyl 5-phosphate + NADPH + H+ (R03313, EC 1.2.1.41). Catalysed by glutamate-5-semialdehyde dehydrogenase: proA (CPRO_25530).
3. L-Glutamate 5-semialdehyde => (S)-1-Pyrroline-5-carboxylate. L-Glutamate 5-semialdehyde <=> (S)-1-Pyrroline-5-carboxylate + H2O (R03314). Non-enzymatic.
4. (S)-1-Pyrroline-5-carboxylate => L-Proline. L-Proline + NADP+ <=> (S)-1-Pyrroline-5-carboxylate + NADPH + H+ (R01251, EC 1.5.1.2). Catalysed by pyrroline-5-carboxylate reductase: proC (CPRO_29830).

Reaction sequence 11:
1. Carbamoyl phosphate + L-Ornithine => L-Citrulline. Carbamoyl phosphate + L-Ornithine <=> Orthophosphate + L-Citrulline (R01398, EC 2.1.3.3). Catalysed by ornithine carbamoyltransferase: argF (CPRO_00300).
2. L-Citrulline + L-Aspartate => N-(L-Arginino)succinate. ATP + L-Citrulline + L-Aspartate <=> AMP + Diphosphate + N-(L-Arginino)succinate (R01954, EC 6.3.4.5). Catalysed by argininosuccinate synthase: argG (CPRO_29380).
3. N-(L-Arginino)succinate => L-Arginine + Fumarate. N-(L-Arginino)succinate <=> Fumarate + L-Arginine (R01086, EC 4.3.2.1). Catalysed by argininosuccinate lyase: argH1 (CPRO_29390).

Reaction sequence 12:
1. L-Serine => O-Acetyl-L-serine. L-Serine + Acetyl-CoA <=> O-Acetyl-L-serine + CoA (R00586, EC 2.3.1.30). Catalysed by serine O-acetyltransferase: cysE (CPRO_22460).
2. O-Acetyl-L-serine + Hydrogen sulfide => L-Cysteine. O-Acetyl-L-serine + Hydrogen sulfide <=> L-Cysteine + Acetate (R00897, EC 2.5.1.47). Catalysed by cysteine synthase: cysK1_1 (CPRO_10150), mccA (CPRO_10200), cysK1_2 (CPRO_10320), cysK1_3 (CPRO_27670).

Reaction sequence 13 (genes listed for only part of it):
1. Pyruvate => (S)-2-Acetolactate. (S)-2-Acetolactate + CO2 <=> 2 Pyruvate (R00226, EC 2.2.1.6). Catalysed by acetolactate synthase I/II/III large subunit: ilvG (CPRO_07360); acetolactate synthase I/III small subunit: ilvH (CPRO_07370).
2. (S)-2-Acetolactate <=> 3-Hydroxy-3-methyl-2-oxobutanoic acid (R05071, EC 1.1.1.86). Catalysed by ketol-acid reductoisomerase: ilvC (CPRO_07380).
3. 3-Hydroxy-3-methyl-2-oxobutanoic acid => (R)-2,3-Dihydroxy-3-methylbutanoate. (R)-2,3-Dihydroxy-3-methylbutanoate + NADP+ <=> 3-Hydroxy-3-methyl-2-oxobutanoic acid + NADPH + H+ (R04440, EC 1.1.1.86). Catalysed by ketol-acid reductoisomerase: ilvC.
- Alternative to steps 2-3: (S)-2-Acetolactate => (R)-2,3-Dihydroxy-3-methylbutanoate. (R)-2,3-Dihydroxy-3-methylbutanoate + NADP+ <=> (S)-2-Acetolactate + NADPH + H+ (R04439, EC 1.1.1.86). Catalysed by ketol-acid reductoisomerase: ilvC.
4. (R)-2,3-Dihydroxy-3-methylbutanoate => 3-Methyl-2-oxobutanoic acid. (R)-2,3-Dihydroxy-3-methylbutanoate <=> 3-Methyl-2-oxobutanoic acid + H2O (R04441, EC 4.2.1.9). Catalysed by dihydroxy-acid dehydratase: ilvD (CPRO_09430).
5. 3-Methyl-2-oxobutanoic acid <=> L-Valine. Reaction R01214. No gene is listed for this step.
6. New starting compound: 2-Oxobutanoate => (S)-2-Aceto-2-hydroxybutanoate. Pyruvate + 2-Oxobutanoate <=> (S)-2-Aceto-2-hydroxybutanoate + CO2 (R08648, EC 2.2.1.6). Catalysed by acetolactate synthase I/II/III large subunit: ilvG; acetolactate synthase I/III small subunit: ilvH.
7. (S)-2-Aceto-2-hydroxybutanoate <=> (R)-3-Hydroxy-3-methyl-2-oxopentanoate (R05069, EC 1.1.1.86). Catalysed by ketol-acid reductoisomerase: ilvC.
8. (R)-3-Hydroxy-3-methyl-2-oxopentanoate => (R)-2,3-Dihydroxy-3-methylpentanoate. (R)-2,3-Dihydroxy-3-methylpentanoate + NADP+ <=> (R)-3-Hydroxy-3-methyl-2-oxopentanoate + NADPH + H+ (R05068, EC 1.1.1.86). Catalysed by ketol-acid reductoisomerase: ilvC.
9. (R)-2,3-Dihydroxy-3-methylpentanoate => (S)-3-Methyl-2-oxopentanoic acid. (R)-2,3-Dihydroxy-3-methylpentanoate <=> (S)-3-Methyl-2-oxopentanoic acid + H2O (R05070, EC 4.2.1.9). Catalysed by dihydroxy-acid dehydratase: ilvD.
10. (S)-3-Methyl-2-oxopentanoic acid <=> L-Isoleucine. Reaction R02199. No gene is listed for this step.

Reaction sequence 14 (genes listed for only part of it):
1. L-Aspartate => 4-Phospho-L-aspartate. Reaction R00480 (lysC, yclM), as in step 1 of reaction sequence 1.
2. 4-Phospho-L-aspartate => L-Aspartate 4-semialdehyde. Reaction R02291 (asd), as in step 2 of reaction sequence 1.
3. L-Aspartate 4-semialdehyde => L-Homoserine. Reaction R01773 (hom), as in step 3 of reaction sequence 5. Alternatively: Reaction R01775 (hom), as in step 3 of reaction sequence 5.
4. L-Homoserine => O-Succinyl-L-homoserine. Succinyl-CoA + L-Homoserine <=> CoA + O-Succinyl-L-homoserine (R01777, EC 2.3.1.46). Catalysed by homoserine O-succinyltransferase/O-acetyltransferase: metA (CPRO_15200).
5. O-Succinyl-L-homoserine => L-Cystathionine. Reaction R03260. No gene is listed for this step.
6. From the product of step 3: L-Homoserine => O-Phospho-L-homoserine. Reaction R01771 (thrB), as in step 4 of reaction sequence 5.
7. O-Phospho-L-homoserine => L-Cystathionine. Reaction R13363. No gene is listed for this step.
8. L-Cystathionine => L-Homocysteine. L-Cystathionine + H2O <=> L-Homocysteine + Ammonia + Pyruvate (R01286, EC 4.4.1.13). Catalysed by cysteine-S-conjugate beta-lyase: metC (CPRO_10190).
9. L-Homocysteine => L-Methionine. Reaction R00946 or R04405. No gene is listed for this step.

Reaction sequence 15 (genes listed for only part of it):
1. Phosphoenolpyruvate + D-Erythrose 4-phosphate => 2-Dehydro-3-deoxy-D-arabino-heptonate 7-phosphate. Phosphoenolpyruvate + D-Erythrose 4-phosphate + H2O <=> 2-Dehydro-3-deoxy-D-arabino-heptonate 7-phosphate + Orthophosphate (R01826, EC 2.5.1.54). Catalysed by 3-deoxy-7-phosphoheptulonate synthase: aroF (CPRO_11810).
2. 2-Dehydro-3-deoxy-D-arabino-heptonate 7-phosphate => 3-Dehydroquinate. 2-Dehydro-3-deoxy-D-arabino-heptonate 7-phosphate <=> 3-Dehydroquinate + Orthophosphate (R03083, EC 4.2.3.4). Catalysed by 3-dehydroquinate synthase: aroB (CPRO_11830).
3. 3-Dehydroquinate => 3-Dehydroshikimate. 3-Dehydroquinate <=> 3-Dehydroshikimate + H2O (R03084, EC 4.2.1.10). Catalysed by 3-dehydroquinate dehydratase II: aroQ (CPRO_11870).
4. 3-Dehydroshikimate => Shikimate. Reaction R02413. No gene is listed for this step.
5. Shikimate => Shikimate 3-phosphate. Reaction R02412. No gene is listed for this step.
6. Shikimate 3-phosphate => 5-O-(1-Carboxyvinyl)-3-phosphoshikimate. Phosphoenolpyruvate + Shikimate 3-phosphate <=> Orthophosphate + 5-O-(1-Carboxyvinyl)-3-phosphoshikimate (R03460, EC 2.5.1.19). Catalysed by 3-phosphoshikimate 1-carboxyvinyltransferase: aroA (CPRO_11840).
7. 5-O-(1-Carboxyvinyl)-3-phosphoshikimate => Chorismate. 5-O-(1-Carboxyvinyl)-3-phosphoshikimate <=> Chorismate + Orthophosphate (R01714, EC 4.2.3.5). Catalysed by chorismate synthase: aroC (CPRO_11850).

Reaction sequence 16:
1. Chorismate <=> Prephenate (R01715, EC 5.4.99.5). Catalysed by chorismate mutase: CPRO_04600; chorismate mutase / prephenate dehydratase: pheA (CPRO_11860).
2. Prephenate => Phenylpyruvate. Prephenate <=> Phenylpyruvate + H2O + CO2 (R01373, EC 4.2.1.51). Catalysed by chorismate mutase / prephenate dehydratase: pheA.
3. Phenylpyruvate => L-Phenylalanine. L-Phenylalanine + 2-Oxoglutarate <=> Phenylpyruvate + L-Glutamate (R00694, EC 2.6.1.1, 2.6.1.9). Catalysed by aspartate aminotransferase: CPRO_07280, CPRO_24940; histidinol-phosphate aminotransferase: hisC; aspartate aminotransferase: aspC_1 (CPRO_11880), aspC_2 (CPRO_15860).

Reaction sequence 17:
1. Chorismate => Prephenate. Reaction R01715 (CPRO_04600, pheA), as in step 1 of reaction sequence 16.
2. Prephenate => 3-(4-Hydroxyphenyl)pyruvate. Prephenate + NAD+ <=> 3-(4-Hydroxyphenyl)pyruvate + CO2 + NADH + H+ (R01728, EC 1.3.1.12). Catalysed by prephenate dehydrogenase: CPRO_11820.
3. 3-(4-Hydroxyphenyl)pyruvate => L-Tyrosine. L-Tyrosine + 2-Oxoglutarate <=> 3-(4-Hydroxyphenyl)pyruvate + L-Glutamate (R00734, EC 2.6.1.1, 2.6.1.9). Catalysed by aspartate aminotransferase: CPRO_07280, CPRO_24940; histidinol-phosphate aminotransferase: hisC; aspartate aminotransferase: aspC_1, aspC_2.

Reaction sequence 18 (genes listed for only part of it):
1. Pyruvate => (R)-2-Methylmalate. Reaction R07399. No gene is listed for this step.
2. (R)-2-Methylmalate => 2-Methylmaleate. (R)-2-Methylmalate <=> 2-Methylmaleate + H2O (R03896, EC 4.2.1.35). Catalysed by 3-isopropylmalate/(R)-2-methylmalate dehydratase large subunit: dmdA (CPRO_09400); 3-isopropylmalate/(R)-2-methylmalate dehydratase small subunit: dmdB (CPRO_09390).
3. 2-Methylmaleate => D-erythro-3-Methylmalate. 2-Methylmaleate + H2O <=> D-erythro-3-Methylmalate (R03898, EC 4.2.1.35). Catalysed by 3-isopropylmalate/(R)-2-methylmalate dehydratase large subunit: dmdA; 3-isopropylmalate/(R)-2-methylmalate dehydratase small subunit: dmdB.
4. D-erythro-3-Methylmalate => 2-Oxobutanoate. 2-Oxobutanoate + CO2 + NADH + H+ <=> D-erythro-3-Methylmalate + NAD+ (R00994, EC 1.1.1.85). Catalysed by 3-isopropylmalate dehydrogenase: leuB (CPRO_09380).

Reaction sequence 19 (genes listed for only part of it):
1. L-Methionine => S-Adenosyl-L-methionine. Orthophosphate + Diphosphate + S-Adenosyl-L-methionine <=> ATP + L-Methionine + H2O (R00177, EC 2.5.1.6). Catalysed by S-adenosylmethionine synthetase: metK (CPRO_27280).
2. S-Adenosyl-L-methionine => S-Adenosyl-L-homocysteine. Reaction R10404. No gene is listed for this step.
3. S-Adenosyl-L-homocysteine => S-Ribosyl-L-homocysteine. S-Adenosyl-L-homocysteine + H2O <=> S-Ribosyl-L-homocysteine + Adenine (R00194, EC 3.2.2.9). Catalysed by adenosylhomocysteine nucleosidase: mtnN (CPRO_26660).
4. S-Ribosyl-L-homocysteine => L-Homocysteine. S-Ribosyl-L-homocysteine <=> (S)-4,5-Dihydroxypentane-2,3-dione + L-Homocysteine (R01291, EC 4.4.1.21). Catalysed by S-ribosylhomocysteine lyase: luxS_1 (CPRO_10180), luxS_2 (CPRO_20430).
5. L-Homocysteine => L-Cystathionine. Reaction R10305. No gene is listed for this step.
6. L-Cystathionine => L-Cysteine. Reaction R01001. No gene is listed for this step.

Reaction sequence 20 (genes listed for only part of it):
1. D-Ribulose 5-phosphate + Formaldehyde <=> D-arabino-Hex-3-ulose 6-phosphate. Reaction R05338. No gene is listed for this step.
2. D-arabino-Hex-3-ulose 6-phosphate <=> D-Fructose 6-phosphate. Reaction R05339. No gene is listed for this step.
3. D-Fructose 6-phosphate <=> D-Fructose 1,6-bisphosphate. ATP + D-Fructose 6-phosphate <=> ADP + D-Fructose 1,6-bisphosphate (R00756, EC 2.7.1.11). Catalysed by 6-phosphofructokinase 1: pfkA_1 (CPRO_09910), pfkA_2 (CPRO_23860); ATP-dependent phosphofructokinase / diphosphate-dependent phosphofructokinase: pfp (CPRO_13500).
4. D-Fructose 1,6-bisphosphate <=> D-Glyceraldehyde 3-phosphate. D-Fructose 1,6-bisphosphate <=> Glycerone phosphate + D-Glyceraldehyde 3-phosphate (R01068, EC 4.1.2.13). Catalysed by fructose-bisphosphate aldolase, class II: fba_1 (CPRO_06020), fba_2 (CPRO_09900).

Further reactions:
- L-Threonine => 2-Oxobutanoate. L-Threonine <=> 2-Oxobutanoate + Ammonia (R00996, EC 4.3.1.19). Catalysed by threonine dehydratase: tdcB (CPRO_03900).
- L-Arogenate => L-Phenylalanine. L-Arogenate <=> L-Phenylalanine + H2O + CO2 (R00691, EC 4.2.1.51). Catalysed by chorismate mutase / prephenate dehydratase: pheA.
- D-Ribose 5-phosphate => 5-Phospho-alpha-D-ribose 1-diphosphate. ATP + D-Ribose 5-phosphate <=> AMP + 5-Phospho-alpha-D-ribose 1-diphosphate (R01049, EC 2.7.6.1). Catalysed by ribose-phosphate pyrophosphokinase: prs_1 (CPRO_26820).
- Pyruvate => Oxaloacetate. ATP + Pyruvate + HCO3- <=> ADP + Orthophosphate + Oxaloacetate (R00344, EC 6.4.1.1). Catalysed by pyruvate carboxylase: cfiB (CPRO_13570).
- 3-Methyl-2-oxobutanoic acid => alpha-Isopropylmalate. alpha-Isopropylmalate + CoA <=> Acetyl-CoA + 3-Methyl-2-oxobutanoic acid + H2O (R01213, EC 2.3.3.13). Catalysed by 2-isopropylmalate synthase: leuA_2 (CPRO_09410).
- alpha-Isopropylmalate => (2R,3S)-3-Isopropylmalate. (2R,3S)-3-Isopropylmalate <=> alpha-Isopropylmalate (R10170, EC 4.2.1.33). Catalysed by 3-isopropylmalate/(R)-2-methylmalate dehydratase large subunit: dmdA; 3-isopropylmalate/(R)-2-methylmalate dehydratase small subunit: dmdB.
- (2R,3S)-3-Isopropylmalate => 4-Methyl-2-oxopentanoate. (2R,3S)-3-Isopropylmalate + NAD+ <=> 4-Methyl-2-oxopentanoate + CO2 + NADH + H+ (R10052, EC 1.1.1.85). Catalysed by 3-isopropylmalate dehydrogenase: leuB.
- L-Aspartate <=> Oxaloacetate. L-Aspartate + 2-Oxoglutarate <=> Oxaloacetate + L-Glutamate (R00355, EC 2.6.1.1). Catalysed by aspartate aminotransferase: CPRO_07280, CPRO_24940; aspartate aminotransferase: aspC_1, aspC_2.
- L-Aspartate => L-Asparagine. ATP + L-Aspartate + Ammonia <=> AMP + Diphosphate + L-Asparagine (R00483, EC 6.3.1.1). Catalysed by aspartate--ammonia ligase: asnA (CPRO_07310).
- L-Aspartate => L-Asparagine. ATP + L-Aspartate + L-Glutamine + H2O <=> AMP + Diphosphate + L-Asparagine + L-Glutamate (R00578, EC 6.3.5.4). Catalysed by asparagine synthase (glutamine-hydrolysing): asnB_1 (CPRO_02110), asnB_2 (CPRO_09230), asnO (CPRO_10620).
- L-Glutamate => L-Glutamine. ATP + L-Glutamate + Ammonia <=> ADP + Orthophosphate + L-Glutamine (R00253, EC 6.3.1.2). Catalysed by glutamine synthetase: glnA_1 (CPRO_08270), glnA_2 (CPRO_09240).
- L-Glutamine => L-Glutamate. 2 L-Glutamate + NADP+ <=> L-Glutamine + 2-Oxoglutarate + NADPH + H+ (R00114, EC 1.4.1.13). Catalysed by glutamate synthase (NADPH) large chain: gltB_1 (CPRO_05850); glutamate synthase (NADPH) small chain: gltB_2 (CPRO_05860), gltD (CPRO_29130).
- L-Threonine <=> Glycine. L-Threonine <=> Glycine + Acetaldehyde (R00751, EC 4.1.2.48). Catalysed by threonine aldolase: ltaE (CPRO_28100).
- Glycine <=> L-Serine. 5,10-Methylenetetrahydrofolate + Glycine + H2O <=> Tetrahydrofolate + L-Serine (R00945, EC 2.1.2.1). Catalysed by glycine hydroxymethyltransferase: glyA (CPRO_12030).
- L-Serine => Pyruvate. L-Serine <=> Pyruvate + Ammonia (R00220, EC 4.3.1.17, 4.3.1.19). Catalysed by L-serine dehydratase: sdhA (CPRO_20460), sdhB (CPRO_20470); threonine dehydratase: tdcB.
- (S)-1-Pyrroline-5-carboxylate => L-Proline. L-Proline + NAD+ <=> (S)-1-Pyrroline-5-carboxylate + NADH + H+ (R01248, EC 1.5.1.2). Catalysed by pyrroline-5-carboxylate reductase: proC.
- O-Phospho-L-serine => L-Cysteine. O-Phospho-L-serine + Hydrogen sulfide <=> L-Cysteine + Orthophosphate (R07274, EC 2.5.1.47). Catalysed by cysteine synthase: cysK1_1, mccA, cysK1_2, cysK1_3.
- L-Histidinol => L-Histidine. L-Histidinol + 2 NAD+ + H2O <=> L-Histidine + 2 NADH + 2 H+ (R01158, EC 1.1.1.23). Catalysed by histidinol dehydrogenase: hisD.

The pathway described above: Biosynthesis of amino acids - Anaerotignum propionicum
KEGG pathway cpro01230
Class: Pathway map

Modules complete in this genome:
- Serine biosynthesis, glycerate-3P => serine (M00020)
- Cysteine biosynthesis, serine => cysteine (M00021)
- Tryptophan biosynthesis, chorismate => tryptophan (M00023)
- Histidine biosynthesis, PRPP => histidine (M00026)
- Ornithine biosynthesis, glutamate => ornithine (M00028)
- Citrate cycle, first carbon oxidation, oxaloacetate => 2-oxoglutarate (M00010)
- Glycolysis, core module involving three-carbon compounds (M00002)
- PRPP biosynthesis, ribose-5P => PRPP (M00005)
- Pentose phosphate pathway, non-oxidative phase, fructose-6P => ribose-5P (M00007)
- Proline biosynthesis, glutamate => proline (M00015)
- Lysine biosynthesis, succinyl-DAP pathway, aspartate => lysine (M00016)
- Threonine biosynthesis, aspartate => homoserine => threonine (M00018)
- Leucine biosynthesis, 2-oxoisovalerate => 2-oxoisocaproate (M00432)
- Arginine biosynthesis, ornithine => arginine (M00844)
